One subsystem of Genome-scale model of Yarrowia lipolytica W29 (yhong075-sketch/iyali26_gem), a genome-scale metabolic model of Yarrowia lipolytica: 68 reactions and 33 genes.

1. 4PP-IP5 depyrophosphorylation to IP6, EC 3.6.1.52, 2.7.4.24
   H2O + 4-diphospho-1D-myo-inositol pentakisphosphate <=> phosphate + myo-inositol hexakisphosphate  (cytoplasm)
   Genes: YALI1_B17927g or COBRAProtein53

2. 5-diphosphoinositol-1,2,3,4,6-pentakisphosphate synthase, EC 2.7.4.21, 2.7.-.-
   myo-inositol hexakisphosphate + ATP => 13 H+_p+1 + ADP + 5-diphospho-1D-myo-inositol pentakisphosphate  (cytoplasm)
   Genes: YALI1_F18897g

3. 5-diphosphoinositol-1,2,3,4,6-pentakisphosphate diphosphohydrolase, EC 3.6.1.52
   H2O + 5-diphospho-1D-myo-inositol pentakisphosphate + 13 H+_p+1 => phosphate + myo-inositol hexakisphosphate  (cytoplasm)
   Genes: COBRAProtein53

4. 5PP-IP5 pyrophosphorylation to 4,5-PP2-IP4, EC 2.7.4.24
   13 H+_p+1 + phosphate + 5-diphospho-1D-myo-inositol pentakisphosphate <=> H2O + 4,5-bis(diphospho)-1D-myo-inositol tetrakisphosphate  (cytoplasm)
   Genes: YALI1_B17927g

5. 5PP-IP5 pyrophosphorylation to 5,6-PP2-IP4, EC 2.7.4.24
   13 H+_p+1 + phosphate + 5-diphospho-1D-myo-inositol pentakisphosphate <=> H2O + 5,6-bis(diphospho)-1D-myo-inositol tetrakisphosphate  (cytoplasm)
   Genes: YALI1_B17927g

6. diphosphoinositol-1,3,4,6-tetrakisphosphate diphosphohydrolase
   3 H2O + 5,6-bis(diphospho)-1D-myo-inositol tetrakisphosphate => 6 H+_p+1 + 3 phosphate + myo-inositol 1,3,4,5,6-pentakisphosphate  (cytoplasm)
   Genes: COBRAProtein53

7. diphosphoinositol-1,3,4,6-tetrakisphosphate synthase, EC 2.7.1.158, 2.7.-.-
   5 H+_p+1 + 2 phosphate + ATP + myo-inositol 1,3,4,5,6-pentakisphosphate => 2 H2O + ADP + 5,6-bis(diphospho)-1D-myo-inositol tetrakisphosphate  (cytoplasm)
   Genes: YALI1_F18897g

8. myo-inositol 1-phosphatase, EC 3.1.3.25
   H2O + 1D-myo-inositol 1-phosphate + 2 H+_p+1 => phosphate + myo-inositol  (cytoplasm)
   Genes: YALI1_D05440g

9. 4PP-IP5 pyrophosphorylation to 4,5-PP2-IP4, EC 2.7.-.-
   4-diphospho-1D-myo-inositol pentakisphosphate + ATP => 4,5-bis(diphospho)-1D-myo-inositol tetrakisphosphate + ADP  (cytoplasm)
   Genes: YALI1_F18897g

10. 6PP-IP5 depyrophosphorylation to IP6, EC 3.6.1.52, 2.7.4.24
   H2O + 6-diphospho-1D-myo-inositol pentakisphosphate => phosphate + myo-inositol hexakisphosphate  (cytoplasm)
   Genes: YALI1_B17927g or COBRAProtein53

11. 6PP-IP5 pyrophosphorylation to 5,6-PP2-IP4, EC 2.7.-.-
   ATP + 6-diphospho-1D-myo-inositol pentakisphosphate => ADP + 5,6-bis(diphospho)-1D-myo-inositol tetrakisphosphate  (cytoplasm)
   Genes: YALI1_F18897g

12. myo-inositol-1-phosphate synthase, EC 5.5.1.4
   D-glucose 6-phosphate => 1D-myo-inositol 1-phosphate + 2 H+_p+1  (cytoplasm)
   Genes: YALI1_B05798g

13. phosphatidylinositol 3-kinase, EC 2.7.1.137
   ATP + 1-phosphatidyl-1D-myo-inositol => 1-phosphatidyl-1D-myo-inositol 3-phosphate + ADP + H+_p+1  (vacuolar membrane)
   Genes: YALI1_F13097g or COBRAProtein584

14. 1-phosphatidylinositol-3-phosphate 5-kinase, EC 2.7.1.150
   1-phosphatidyl-1D-myo-inositol 3-phosphate + ATP => 1-phosphatidyl-1D-myo-inositol 3,5-bisphosphate + ADP + H+_p+1  (vacuolar membrane)
   Genes: YALI1_E34425g

15. PI 3,5-P2 phosphatase
   1-phosphatidyl-1D-myo-inositol 3,5-bisphosphate + H2O => 1-phosphatidyl-1D-myo-inositol 3-phosphate + phosphate  (vacuolar membrane)
   Genes: YALI1_E39248g and YALI1_B29562g

16. phosphatidylinositol 4-kinase, EC 2.7.1.67
   ATP + 1-phosphatidyl-1D-myo-inositol => ADP + H+_p+1 + 1-phosphatidyl-1D-myo-inositol 4-phosphate  (vacuolar membrane)
   Genes: COBRAProtein899

17. lysoPI acyltransferase, ER membrane
   acyl-CoA + sn-2-acyl-1-lysophosphatidylinositol <=> CoA + 1-phosphatidyl-1D-myo-inositol  (endosomal membrane)
   Genes: YALI1_F04157g

18. PI 4,5-P2 phospholipase C, EC 3.1.4.11
   H2O + 1-phosphatidyl-1D-myo-inositol 4,5-bisphosphate => H+_p+1 + diglyceride + 1D-myo-inositol 1,4,5-trisphosphate  (cytoplasm)
   Genes: YALI1_C05570g

19. PI 3-P phosphatase
   H2O + 1-phosphatidyl-1D-myo-inositol 3-phosphate => phosphate + 1-phosphatidyl-1D-myo-inositol  (endosomal membrane)
   Genes: YALI1_D07665g

20. PI 3-P phosphatase
   H2O + 1-phosphatidyl-1D-myo-inositol 3-phosphate => phosphate + 1-phosphatidyl-1D-myo-inositol  (Golgi membrane)
   Genes: YALI1_D07665g

21. inositolphosphotransferase, EC 4.6.1.13
   mannosylinositol phosphorylceramide A (C24) [Golgi apparatus] + 1-phosphatidyl-1D-myo-inositol [Golgi membrane] => inositol phosphomannosylinositol phosphoceramide A (C24) [Golgi apparatus] + diglyceride [Golgi membrane]
   Genes: YALI1_E19647g Closed in the default model.

22. inositolphosphotransferase, EC 4.6.1.13
   mannosylinositol phosphorylceramide A (C26) [Golgi apparatus] + 1-phosphatidyl-1D-myo-inositol [Golgi membrane] => inositol phosphomannosylinositol phosphoceramide A (C26) [Golgi apparatus] + diglyceride [Golgi membrane]
   Genes: YALI1_E19647g Closed in the default model.

23. inositolphosphotransferase, EC 4.6.1.13
   mannosylinositol phosphorylceramide B' (C24) [Golgi apparatus] + 1-phosphatidyl-1D-myo-inositol [Golgi membrane] => inositol phosphomannosylinositol phosphoceramide B' (C24) [Golgi apparatus] + diglyceride [Golgi membrane]
   Genes: YALI1_E19647g Closed in the default model.

24. Reaction
   mannosylinositol phosphorylceramide B' (C24) + 1D-myo-inositol 1-phosphate + 2 H+_p+1 <=> inositol phosphomannosylinositol phosphoceramide B' (C24) + H2O  (Golgi apparatus)
   Genes: COBRAProtein990

25. inositolphosphotransferase, EC 4.6.1.13
   mannosylinositol phosphorylceramide B' (C26) [Golgi apparatus] + 1-phosphatidyl-1D-myo-inositol [Golgi membrane] => inositol phosphomannosylinositol phosphoceramide B' (C26) [Golgi apparatus] + diglyceride [Golgi membrane]
   Genes: YALI1_E19647g Closed in the default model.

26. inositolphosphotransferase, EC 4.6.1.13
   mannosylinositol phosphorylceramide B (C24) [Golgi apparatus] + 1-phosphatidyl-1D-myo-inositol [Golgi membrane] => inositol phosphomannosylinositol phosphoceramide B (C24) [Golgi apparatus] + diglyceride [Golgi membrane]
   Genes: YALI1_E19647g Closed in the default model.

27. inositolphosphotransferase, EC 4.6.1.13
   mannosylinositol phosphorylceramide B (C26) [Golgi apparatus] + 1-phosphatidyl-1D-myo-inositol [Golgi membrane] => inositol phosphomannosylinositol phosphoceramide B (C26) [Golgi apparatus] + diglyceride [Golgi membrane]
   Genes: YALI1_E19647g Closed in the default model.

28. inositolphosphotransferase, EC 4.6.1.13
   mannosylinositol phosphorylceramide C (C24) [Golgi apparatus] + 1-phosphatidyl-1D-myo-inositol [Golgi membrane] => inositol phosphomannosylinositol phosphoceramide C (C24) [Golgi apparatus] + diglyceride [Golgi membrane]
   Genes: YALI1_E19647g Closed in the default model.

29. inositolphosphotransferase, EC 4.6.1.13
   mannosylinositol phosphorylceramide C (C26) [Golgi apparatus] + 1-phosphatidyl-1D-myo-inositol [Golgi membrane] => inositol phosphomannosylinositol phosphoceramide C (C26) [Golgi apparatus] + diglyceride [Golgi membrane]
   Genes: YALI1_E19647g Closed in the default model.

30. inositolphosphotransferase, EC 4.6.1.13
   mannosylinositol phosphorylceramide D (C24) [Golgi apparatus] + 1-phosphatidyl-1D-myo-inositol [Golgi membrane] => inositol phosphomannosylinositol phosphoceramide D (C24) [Golgi apparatus] + diglyceride [Golgi membrane]
   Genes: YALI1_E19647g Closed in the default model.

31. inositolphosphotransferase, EC 4.6.1.13
   mannosylinositol phosphorylceramide D (C26) [Golgi apparatus] + 1-phosphatidyl-1D-myo-inositol [Golgi membrane] => inositol phosphomannosylinositol phosphoceramide D (C26) [Golgi apparatus] + diglyceride [Golgi membrane]
   Genes: YALI1_E19647g Closed in the default model.

32. IPC synthase, EC 4.6.1.13
   ceramide-2'-(C24) [Golgi apparatus] + 1-phosphatidyl-1D-myo-inositol [Golgi membrane] => diglyceride [Golgi membrane] + inositol-P-ceramide B'-(C24) [Golgi apparatus]
   Genes: YALI1_E19647g Closed in the default model.

33. IPC synthase, EC 4.6.1.13
   ceramide-2'-(C26) [Golgi apparatus] + 1-phosphatidyl-1D-myo-inositol [Golgi membrane] => diglyceride [Golgi membrane] + inositol-P-ceramide B'-(C26) [Golgi apparatus]
   Genes: YALI1_E19647g Closed in the default model.

34. IPC synthase, EC 4.6.1.13
   ceramide-3-(C24) [Golgi apparatus] + 1-phosphatidyl-1D-myo-inositol [Golgi membrane] => diglyceride [Golgi membrane] + inositol-P-ceramide C-(C24) [Golgi apparatus]
   Genes: YALI1_E19647g Closed in the default model.

35. IPC synthase, EC 4.6.1.13
   ceramide-3-(C26) [Golgi apparatus] + 1-phosphatidyl-1D-myo-inositol [Golgi membrane] => diglyceride [Golgi membrane] + inositol-P-ceramide C-(C26) [Golgi apparatus]
   Genes: YALI1_E19647g Closed in the default model.

36. IPC synthase, EC 4.6.1.13
   ceramide-1-(C24) [Golgi apparatus] + 1-phosphatidyl-1D-myo-inositol [Golgi membrane] => diglyceride [Golgi membrane] + inositol-P-ceramide A-(C24) [Golgi apparatus]
   Genes: YALI1_E19647g Closed in the default model.

37. IPC synthase, EC 4.6.1.13
   ceramide-1-(C26) [Golgi apparatus] + 1-phosphatidyl-1D-myo-inositol [Golgi membrane] => diglyceride [Golgi membrane] + inositol-P-ceramide A-(C26) [Golgi apparatus]
   Genes: YALI1_E19647g Closed in the default model.

38. IPC synthase, EC 4.6.1.13
   ceramide-2-(C24) [Golgi apparatus] + 1-phosphatidyl-1D-myo-inositol [Golgi membrane] => diglyceride [Golgi membrane] + inositol-P-ceramide B-(C24) [Golgi apparatus]
   Genes: YALI1_E19647g Closed in the default model.

39. IPC synthase, EC 4.6.1.13
   ceramide-2-(C26) [Golgi apparatus] + 1-phosphatidyl-1D-myo-inositol [Golgi membrane] => diglyceride [Golgi membrane] + inositol-P-ceramide B-(C26) [Golgi apparatus]
   Genes: YALI1_E19647g Closed in the default model.

40. IPC synthase, EC 4.6.1.13
   ceramide-4-(C24) [Golgi apparatus] + 1-phosphatidyl-1D-myo-inositol [Golgi membrane] => diglyceride [Golgi membrane] + inositol-P-ceramide D-(C24) [Golgi apparatus]
   Genes: YALI1_E19647g Closed in the default model.

41. IPC synthase, EC 4.6.1.13
   ceramide-4-(C26) [Golgi apparatus] + 1-phosphatidyl-1D-myo-inositol [Golgi membrane] => diglyceride [Golgi membrane] + inositol-P-ceramide D-(C26) [Golgi apparatus]
   Genes: YALI1_E19647g Closed in the default model.

42. phosphatidylinositol 4-kinase, EC 2.7.1.67
   ATP + 1-phosphatidyl-1D-myo-inositol => H+_p+1 + ADP + 1-phosphatidyl-1D-myo-inositol 4-phosphate  (Golgi membrane)
   Genes: YALI1_B03719g or YALI1_E18242g

43. PI 4-P phosphatase
   H2O + 1-phosphatidyl-1D-myo-inositol 4-phosphate => phosphate + 1-phosphatidyl-1D-myo-inositol  (Golgi membrane)
   Genes: YALI1_D07665g

44. PI 3,5-P2 phosphatase, EC 3.1.3.36
   H2O + 1-phosphatidyl-1D-myo-inositol 3,5-bisphosphate => phosphate + 1-phosphatidyl-1D-myo-inositol 3-phosphate  (cytoplasm)
   Genes: YALI1_D08205g

45. PI 3-P phosphatase, EC 3.1.3.36
   H2O + 1-phosphatidyl-1D-myo-inositol 3-phosphate => phosphate + 1-phosphatidyl-1D-myo-inositol  (cytoplasm)
   Genes: YALI1_D08205g or COBRAProtein918

46. 1-Phosphatidyl-D-myo-inositol inositolphosphohydrolase, EC 4.6.1.13, 3.1.4.11, 3.1.4.3
   100 H2O + 1-phosphatidyl-1D-myo-inositol => 100 H+_p+1 + 100 1D-myo-inositol 1-phosphate + 1,2-Diacyl-sn-glycerol  (cytoplasm)
   Genes: YALI1_D13510g

47. PI 4,5-P2 phosphatase, EC 3.1.3.36
   H2O + 1-phosphatidyl-1D-myo-inositol 4,5-bisphosphate => phosphate + 1-phosphatidyl-1D-myo-inositol 4-phosphate  (cytoplasm)
   Genes: YALI1_D08205g

48. PI 4-P phosphatase, EC 3.1.3.36
   H2O + 1-phosphatidyl-1D-myo-inositol 4-phosphate => phosphate + 1-phosphatidyl-1D-myo-inositol  (cytoplasm)
   Genes: YALI1_D08205g

49. PI 4,5-P2 phosphatase
   H2O + 1-phosphatidyl-1D-myo-inositol 4,5-bisphosphate => phosphate + 1-phosphatidyl-1D-myo-inositol 4-phosphate  (endosomal membrane)
   Genes: YALI1_F16045g

50. PI 4-P phosphatase
   H2O + 1-phosphatidyl-1D-myo-inositol 4-phosphate => phosphate + 1-phosphatidyl-1D-myo-inositol  (endosomal membrane)
   Genes: YALI1_D07665g

51. phosphatidylinositol 4-kinase, EC 2.7.1.67
   ATP + 1-phosphatidyl-1D-myo-inositol => H+_p+1 + ADP + 1-phosphatidyl-1D-myo-inositol 4-phosphate  (nucleus)
   Genes: YALI1_B03719g

52. phosphatidylinositol-4-phosphate 5-kinase, EC 2.7.1.68
   ATP + 1-phosphatidyl-1D-myo-inositol 4-phosphate => H+_p+1 + ADP + 1-phosphatidyl-1D-myo-inositol 4,5-bisphosphate  (nucleus)
   Genes: YALI1_F30903g

53. PI 4,5-P2 phospholipase C, EC 3.1.4.11
   H2O + 1-phosphatidyl-1D-myo-inositol 4,5-bisphosphate => H+_p+1 + 1D-myo-inositol 1,4,5-trisphosphate + diglyceride  (nucleus)
   Genes: YALI1_C05570g

54. inositol-1,3,4,5,6-pentakisphosphate 2-kinase, EC 2.7.1.158
   ATP + H+_p+1 + myo-inositol 1,3,4,5,6-pentakisphosphate => ADP + myo-inositol hexakisphosphate  (nucleus)
   Genes: COBRAProtein446

55. inositol-1,3,4,5-triphosphate 6-kinase, nucleus, EC 2.7.-.-
   ATP + H+_p+1 + 1D-myo-inositol 1,3,4,5-tetrakisphosphate => myo-inositol 1,3,4,5,6-pentakisphosphate + ADP  (nucleus)
   Genes: YALI1_B14978g

56. inositol-1,4,5,6- tetrakisphosphate 3-kinase, nucleus, EC 2.7.1.151, 2.7.-.-
   ATP + H+_p+1 + 1D-myo-inositol 1,4,5,6-tetrakisphosphate => myo-inositol 1,3,4,5,6-pentakisphosphate + ADP  (nucleus)
   Genes: YALI1_B14978g

57. inositol-1,4,5-triphosphate 6-kinase, nucleus, EC 2.7.1.151, 2.7.-.-
   ATP + 1D-myo-inositol 1,4,5-trisphosphate => 8 H+_p+1 + ADP + 1D-myo-inositol 1,4,5,6-tetrakisphosphate  (nucleus)
   Genes: YALI1_B14978g

58. inositol-1,4,5-trisphosphate 3-kinase, nucleus, EC 2.7.1.127, 2.7.-.-
   ATP + 1D-myo-inositol 1,4,5-trisphosphate => 8 H+_p+1 + ADP + 1D-myo-inositol 1,3,4,5-tetrakisphosphate  (nucleus)
   Genes: YALI1_B14978g

59. Reaction, EC 3.1.1.5
   sn-glycero-3-phosphocholine + fatty acid => 1-acylglycerophosphocholine  (extracellular)
   Genes: YALI1_F25649g or YALI1_F18979g or YALI1_E19263g or YALI1_D10495g or COBRAProtein910

60. Reaction
   GDP-alpha-D-mannose + inositol-P-ceramide B' (C24) <=> mannosylinositol phosphorylceramide B' (C24)  (Golgi apparatus)
   Genes: COBRAProtein989

61. 1-phosphatidylinositol-3-phosphate 5-kinase, EC 2.7.1.150, 2.7.1.68
   1-phosphatidyl-1D-myo-inositol 3-phosphate + ATP => 1-phosphatidyl-1D-myo-inositol 3,5-bisphosphate + ADP + H+_p+1  (endosome)
   Genes: YALI1_F30903g

62. PI 3,5-P2 phosphatase, EC 3.1.3.36
   1-phosphatidyl-1D-myo-inositol 3,5-bisphosphate + H2O => 1-phosphatidyl-1D-myo-inositol 3-phosphate + phosphate  (endosome)
   Genes: YALI1_D08205g

63. PI 3-P phosphatase, EC 3.1.3.36
   1-phosphatidyl-1D-myo-inositol 3-phosphate + H2O => phosphate + 1-phosphatidyl-1D-myo-inositol  (endosome)
   Genes: YALI1_D08205g

64. phosphatidylinositol 4-kinase, EC 2.7.1.67
   ATP + 1-phosphatidyl-1D-myo-inositol => ADP + H+_p+1 + 1-phosphatidyl-1D-myo-inositol 4-phosphate  (endosome)
   Genes: YALI1_E33150g or COBRAProtein899

65. phosphatidylinositol-4-phosphate 5-kinase, EC 2.7.1.68
   ATP + 1-phosphatidyl-1D-myo-inositol 4-phosphate => ADP + H+_p+1 + 1-phosphatidyl-1D-myo-inositol 4,5-bisphosphate  (endosome)
   Genes: YALI1_F30903g

66. PI 4,5-P2 phosphatase, EC 3.1.3.36
   H2O + 1-phosphatidyl-1D-myo-inositol 4,5-bisphosphate => phosphate + 1-phosphatidyl-1D-myo-inositol 4-phosphate  (endosome)
   Genes: YALI1_D08205g

67. PI 4-P phosphatase, EC 3.1.3.36
   H2O + 1-phosphatidyl-1D-myo-inositol 4-phosphate => phosphate + 1-phosphatidyl-1D-myo-inositol  (endosome)
   Genes: YALI1_D08205g

68. PI phospholipase B, EC 3.1.1.5
   H2O + 1-phosphatidyl-1D-myo-inositol => H+_p+1 + fatty acid + 1-acylglycerophosphoinositol  (endosome)
   Genes: YALI1_E19263g or YALI1_D10495g or COBRAProtein910 or COBRAProtein913

Genes: YALI1_E34425g, YALI1_F30903g, YALI1_B17927g, COBRAProtein53, YALI1_F18897g, COBRAProtein446, YALI1_B14978g, YALI1_D05440g, YALI1_B05798g, YALI1_F13097g, COBRAProtein584, COBRAProtein899, YALI1_E33150g, YALI1_F04157g, YALI1_E19263g, YALI1_D10495g, COBRAProtein910, COBRAProtein913, YALI1_C05570g, YALI1_D08205g, COBRAProtein918, YALI1_D07665g, YALI1_F16045g, YALI1_E39248g, YALI1_B29562g, YALI1_E19647g, YALI1_B03719g, YALI1_E18242g, YALI1_F25649g, YALI1_F18979g, COBRAProtein989, COBRAProtein990, YALI1_D13510g

Subsystem: Inositol phosphate metabolism